Fatty acid biosynthesis in an organism or community that the file does not name
Subsystem of Escherichia_6 (cgj-tang/MAMBO_MCMC_run), a genome-scale metabolic model of an organism or community that the file does not name. It holds 32 reactions and 13 genes.
The model file names no subsystems; reactions are grouped by the subsystem or pathway that their identifiers have in BiGG, VMH, KEGG or MetaCyc, so a group may be only a fragment of its pathway.

- D-3-Hydroxyhexanoyl-[acp] ⇌ H2O + (2E)-Hexenoyl-[acp] in the cytosol_0. (3R)-3-Hydroxybutanoyl-[acyl-carrier-protein] hydro-lyase (EC 2.3.1.85, 2.3.1.86, 4.2.1.58), encoded by (kb|g.3205.peg.2026) or (kb|g.3205.peg.2964).
- NADH + H+ + (2E)-Hexenoyl-[acp] → NAD + Hexanoyl-ACP in the cytosol_0. Hexanoyl-[acyl-carrier protein]:malonyl-CoA (EC 1.3.1.9, 2.3.1.86), encoded by kb|g.3205.peg.433.
- H+ + Hexanoyl-ACP + Malonyl-acyl-carrierprotein- → CO2 + 3-oxooctanoyl-acp + ACP in the cytosol_0. hexanoyl-[acyl-carrier protein]:malonyl-[acyl-carrier-protein] (EC 2.3.1.179, 2.3.1.180, 2.3.1.41), encoded by ((kb|g.3205.peg.1330) and (kb|g.3205.peg.1614)) or (kb|g.3205.peg.1527).
- NADP + (R)-3-Hydroxyoctanoyl-[acyl-carrier protein] ⇌ NADPH + H+ + 3-oxooctanoyl-acp in the cytosol_0. (3R)-3-Hydroxyoctanoyl-[acyl-carrier-protein]:NADP+ oxidoreductase (EC 1.1.1.100, 2.3.1.85, 2.3.1.86), encoded by (kb|g.3205.peg.726) or (kb|g.3205.peg.1140).
- CoA + hexadecanoyl-acp ⇌ Palmitoyl-CoA + ACP in the cytosol_0. hexadecanoyl-ACP:[acyl-carrier-protein] transferase, encoded by kb|g.3205.peg.1508.
- Malonyl-CoA + ACP ⇌ CoA + Malonyl-acyl-carrierprotein- in the cytosol_0. malonyl-ACP:[acyl-carrier-protein] transferase (EC 2.3.1.39, 2.3.1.85, 2.3.1.86), encoded by kb|g.3205.peg.1508.
- H+ + Butyryl-ACP + Malonyl-acyl-carrierprotein- → CO2 + 3-Oxohexanoyl-[acp] + ACP in the cytosol_0. butyryl-[acyl-carrier protein]:malonyl-[acyl-carrier-protein] (EC 2.3.1.179, 2.3.1.180, 2.3.1.41), encoded by ((kb|g.3205.peg.1330) and (kb|g.3205.peg.1614)) or (kb|g.3205.peg.1527).
- NADP + D-3-Hydroxyhexanoyl-[acp] ⇌ NADPH + H+ + 3-Oxohexanoyl-[acp] in the cytosol_0. (3R)-3-Hydroxyhexanoyl-[acyl-carrier-protein]:NADP+ oxidoreductase (EC 1.1.1.100, 2.3.1.85, 2.3.1.86), encoded by (kb|g.3205.peg.726) or (kb|g.3205.peg.1140).
- Acetyl-CoA + ACP ⇌ CoA + Acetyl-ACP in the cytosol_0. acetyl-CoA:[acyl-carrier-protein] S-acetyltransferase (EC 2.3.1.179, 2.3.1.180, 2.3.1.38), encoded by (kb|g.3205.peg.1330) and (kb|g.3205.peg.1614).
- H+ + Malonyl-acyl-carrierprotein- + Acetyl-ACP → CO2 + Acetoacetyl-ACP + ACP in the cytosol_0. Acyl-[acyl-carrier-protein]:malonyl-[acyl-carrier-protein] (EC 2.3.1.179, 2.3.1.180, 2.3.1.41), encoded by ((kb|g.3205.peg.1330) and (kb|g.3205.peg.1614)) or (kb|g.3205.peg.1527).
- NADP + (R)-3-Hydroxybutanoyl-[acyl-carrier protein] ⇌ NADPH + H+ + Acetoacetyl-ACP in the cytosol_0. (3R)-3-Hydroxybutanoyl-[acyl-carrier protein]:NADP+ oxidoreductase (EC 1.1.1.100, 2.3.1.85, 2.3.1.86), encoded by (kb|g.3205.peg.726) or (kb|g.3205.peg.1140).
- H+ + Dodecanoyl-ACP + Malonyl-acyl-carrierprotein- → CO2 + 3-oxotetradecanoyl-acp + ACP in the cytosol_0. dodecanoyl-[acyl-carrier-protein]:malonyl-[acyl-carrier-protein] (EC 2.3.1.179, 2.3.1.180, 2.3.1.41), encoded by ((kb|g.3205.peg.1330) and (kb|g.3205.peg.1614)) or (kb|g.3205.peg.1527).
- NADP + HMA ⇌ NADPH + H+ + 3-oxotetradecanoyl-acp in the cytosol_0. (3R)-3-Hydroxytetradecanoyl-[acyl-carrier-protein]:NADP+ (EC 1.1.1.100, 2.3.1.85, 2.3.1.86), encoded by (kb|g.3205.peg.726) or (kb|g.3205.peg.1140).
- H+ + Decanoyl-ACP + Malonyl-acyl-carrierprotein- → CO2 + 3-oxododecanoyl-acp + ACP in the cytosol_0. Decanoyl-[acyl-carrier protein]:malonyl-[acyl-carrier-protein] (EC 2.3.1.179, 2.3.1.180, 2.3.1.41), encoded by ((kb|g.3205.peg.1330) and (kb|g.3205.peg.1614)) or (kb|g.3205.peg.1527).
- NADP + D-3-Hydroxydodecanoyl-[acp] ⇌ NADPH + H+ + 3-oxododecanoyl-acp in the cytosol_0. (3R)-3-Hydroxydodecanoyl-[acyl-carrier-protein]:NADP+ oxidoreductase (EC 1.1.1.100, 2.3.1.85, 2.3.1.86), encoded by (kb|g.3205.peg.726) or (kb|g.3205.peg.1140).
- H+ + Myristoyl-ACP + Malonyl-acyl-carrierprotein- → CO2 + 3-oxohexadecanoyl-acp + ACP in the cytosol_0. Tetradecanoyl-[acyl-carrier protein]:malonyl-[acyl-carrier-protein] (EC 2.3.1.179, 2.3.1.180, 2.3.1.41), encoded by ((kb|g.3205.peg.1330) and (kb|g.3205.peg.1614)) or (kb|g.3205.peg.1527).
- NADP + R-3-hydroxypalmitoyl-acyl-carrierprotein- ⇌ NADPH + H+ + 3-oxohexadecanoyl-acp in the cytosol_0. (3R)-3-Hydroxypalmitoyl-[acyl-carrier-protein]:NADP+ oxidoreductase (EC 1.1.1.100, 2.3.1.85, 2.3.1.86), encoded by (kb|g.3205.peg.726) or (kb|g.3205.peg.1140).
- H+ + Octanoyl-ACP + Malonyl-acyl-carrierprotein- → CO2 + 3-oxodecanoyl-acp + ACP in the cytosol_0. Octanoyl-[acyl-carrier protein]:malonyl-[acyl-carrier-protein] (EC 2.3.1.179, 2.3.1.180, 2.3.1.41), encoded by ((kb|g.3205.peg.1330) and (kb|g.3205.peg.1614)) or (kb|g.3205.peg.1527).
- NADP + (R)-3-Hydroxydecanoyl-[acyl-carrier protein] ⇌ NADPH + H+ + 3-oxodecanoyl-acp in the cytosol_0. (3R)-3-Hydroxydecanoyl-[acyl-carrier-protein]:NADP+ oxidoreductase (EC 1.1.1.100, 2.3.1.85, 2.3.1.86), encoded by (kb|g.3205.peg.726) or (kb|g.3205.peg.1140).
- HMA ⇌ H2O + (2E)-Tetradecenoyl-[acp] in the cytosol_0. (3R)-3-Hydroxypalmitoyl-[acyl-carrier-protein] hydro-lyase (EC 2.3.1.85, 2.3.1.86, 4.2.1.59), encoded by (kb|g.3205.peg.2026) or (kb|g.3205.peg.2964).
- NADH + H+ + (2E)-Tetradecenoyl-[acp] → NAD + Myristoyl-ACP in the cytosol_0. Tetradecanoyl-[acyl-carrier protein]:malonyl-CoA (EC 1.3.1.9, 2.3.1.86), encoded by kb|g.3205.peg.433.
- (R)-3-Hydroxyoctanoyl-[acyl-carrier protein] ⇌ H2O + (2E)-Octenoyl-[acp] in the cytosol_0. (3R)-3-Hydroxybutanoyl-[acyl-carrier-protein] hydro-lyase (EC 2.3.1.85, 2.3.1.86, 4.2.1.58), encoded by (kb|g.3205.peg.2964) or (kb|g.3205.peg.2026).
- NADH + H+ + (2E)-Octenoyl-[acp] → NAD + Octanoyl-ACP in the cytosol_0. Octanoyl-[acyl-carrier protein]:malonyl-CoA (EC 1.3.1.9, 2.3.1.86), encoded by kb|g.3205.peg.433.
- (R)-3-Hydroxybutanoyl-[acyl-carrier protein] ⇌ H2O + But-2-enoyl-[acyl-carrier protein] in the cytosol_0. (3R)-3-Hydroxybutanoyl-[acyl-carrier-protein] hydro-lyase (EC 4.2.1.58), encoded by (kb|g.3205.peg.2026) or (kb|g.3205.peg.2964).
- NADH + H+ + But-2-enoyl-[acyl-carrier protein] → NAD + Butyryl-ACP in the cytosol_0. Butyryl-[acyl-carrier protein]:malonyl-CoA (EC 1.3.1.9, 2.3.1.86), encoded by kb|g.3205.peg.433.
- (R)-3-Hydroxydecanoyl-[acyl-carrier protein] ⇌ H2O + (2E)-Decenoyl-[acp] in the cytosol_0. (3R)-3-Hydroxybutanoyl-[acyl-carrier-protein] hydro-lyase (EC 2.3.1.85, 2.3.1.86, 4.2.1.58), encoded by (kb|g.3205.peg.2964) or (kb|g.3205.peg.2026).
- NADH + H+ + (2E)-Decenoyl-[acp] → NAD + Decanoyl-ACP in the cytosol_0. Decanoyl-[acyl-carrier protein]:malonyl-CoA (EC 1.3.1.9, 2.3.1.86), encoded by kb|g.3205.peg.433.
- ATP + CoA + H+ + Palmitate → PPi + AMP + Palmitoyl-CoA in the cytosol_0. Palmitate:CoA ligase (AMP-forming) (EC 6.2.1.3), encoded by (kb|g.3205.peg.4263) or (kb|g.3205.peg.3723) or (kb|g.3205.peg.3813) or (kb|g.3205.peg.3321).
- R-3-hydroxypalmitoyl-acyl-carrierprotein- ⇌ H2O + (2E)-Hexadecenoyl-[acp] in the cytosol_0. (3R)-3-Hydroxypalmitoyl-[acyl-carrier-protein] hydro-lyase (EC 2.3.1.85, 2.3.1.86, 4.2.1.61), encoded by (kb|g.3205.peg.2964) or (kb|g.3205.peg.2026).
- NADH + H+ + (2E)-Hexadecenoyl-[acp] → NAD + hexadecanoyl-acp in the cytosol_0. Hexadecanoyl-[acyl-carrier protein]:malonyl-CoA (EC 1.3.1.9, 2.3.1.86), encoded by kb|g.3205.peg.433.
- D-3-Hydroxydodecanoyl-[acp] ⇌ H2O + (2E)-Dodecenoyl-[acp] in the cytosol_0. (3R)-3-Hydroxybutanoyl-[acyl-carrier-protein] hydro-lyase (EC 2.3.1.85, 2.3.1.86, 4.2.1.58), encoded by (kb|g.3205.peg.2026) or (kb|g.3205.peg.2964).
- NADH + H+ + (2E)-Dodecenoyl-[acp] → NAD + Dodecanoyl-ACP in the cytosol_0. Dodecanoyl-[acyl-carrier protein]:malonyl-CoA (EC 1.3.1.9, 2.3.1.86), encoded by kb|g.3205.peg.433.

Genes: kb|g.3205.peg.2026, kb|g.3205.peg.2964, kb|g.3205.peg.433, kb|g.3205.peg.726, kb|g.3205.peg.1140, kb|g.3205.peg.1330, kb|g.3205.peg.1614, kb|g.3205.peg.1527, kb|g.3205.peg.1508, kb|g.3205.peg.4263, kb|g.3205.peg.3723, kb|g.3205.peg.3813, kb|g.3205.peg.3321